Metabolite Repair in Escherichia coli str. K-12 substr. MG1655
Subsystem of NFructModel (HelgeMonsson/MasterThesis), a genome-scale metabolic model of Escherichia coli str. K-12 substr. MG1655. It holds 8 reactions and 2 genes.
The model file names no subsystems; reactions are grouped by the subsystem or pathway that their identifiers have in BiGG, VMH, KEGG or MetaCyc, so a group may be only a fragment of its pathway.

1. NADH hydratase
   H2O + NADH → (R)-NADHX  (cytosol)
   Genes: gapA (can also be spontaneous)

2. NADHX epimerase
   Adenosine 5'-(3-{5-[(2S)-5-carbamoyl-2-hydroxy-3,4-dihydropyridin-1-yl]-5-deoxy-?-D-ribofuranosyl} dihydrogen diphosphate) ⇌ (R)-NADHX  (cytosol)
   Genes: nnr

3. NADH hydratase
   H2O + NADH → Adenosine 5'-(3-{5-[(2S)-5-carbamoyl-2-hydroxy-3,4-dihydropyridin-1-yl]-5-deoxy-?-D-ribofuranosyl} dihydrogen diphosphate)  (cytosol)
   Genes: gapA (can also be spontaneous)

4. NADHX dehydratase
   ADP + Adenosine 5'-(3-{5-[(2S)-5-carbamoyl-2-hydroxy-3,4-dihydropyridin-1-yl]-5-deoxy-?-D-ribofuranosyl} dihydrogen diphosphate) → AMP + H+ + NADH + Phosphate  (cytosol)
   Genes: nnr

5. NADPH hydratase
   H2O + NADPH → (R)-NADPHX  (cytosol)
   Genes: gapA (can also be spontaneous)

6. NADPHX epimerase
   (R)-NADPHX ⇌ (S)-NADPHX  (cytosol)
   Genes: nnr

7. NADPHX dehydratase
   ADP + (S)-NADPHX → AMP + H+ + NADPH + Phosphate  (cytosol)
   Genes: nnr

8. NADPH hydratase
   H2O + NADPH → (S)-NADPHX  (cytosol)
   Genes: gapA (can also be spontaneous)